Cardiolipin Biosynthesis CL(i-12:0/i-16:0/a-17:0/i-19:0)[rac] (SMP0442475)

Organism: Homo sapiens
Category: Metabolite Pathway / Metabolic

Description
Cardiolipin (CL) is an important component of the inner mitochondrial membrane where it constitutes about 20% of the total lipid composition. It is essential for the optimal function of numerous enzymes that are involved in mitochondrial energy metabolism (Wikipedia). Cardiolipin biosynthesis occurs mainly in the mitochondria, but there also exists an alternative synthesis route for CDP-diacylglycerol that takes place in the endoplasmic reticulum. This second route may supplement this pathway. All membrane-localized enzymes are coloured dark green in the image. First, dihydroxyacetone phosphate (or glycerone phosphate) from glycolysis is used by the cytosolic enzyme glycerol-3-phosphate dehydrogenase [NAD(+)] to synthesize sn-glycerol 3-phosphate. Second, the mitochondrial outer membrane enzyme glycerol-3-phosphate acyltransferase esterifies an acyl-group to the sn-1 position of sn-glycerol 3-phosphate to form 1-acyl-sn-glycerol 3-phosphate (lysophosphatidic acid or LPA). Third, the enzyme 1-acyl-sn-glycerol-3-phosphate acyltransferase converts LPA into phosphatidic acid (PA or 1,2-diacyl-sn-glycerol 3-phosphate) by esterifying an acyl-group to the sn-2 position of the glycerol backbone. PA is then transferred to the inner mitochondrial membrane to continue cardiolipin synthesis. Fourth, magnesium-dependent phosphatidate cytidylyltransferase catalyzes the conversion of PA into CDP-diacylglycerol. Fifth, CDP-diacylglycerol--glycerol-3-phosphate 3-phosphatidyltransferase synthesizes phosphatidylglycerophosphate (PGP). Sixth, phosphatidylglycerophosphatase and protein-tyrosine phosphatase dephosphorylates PGP to form phosphatidylglycerol (PG). Last, cardiolipin synthase catalyzes the synthesis of cardiolipin by transferring a phosphatidyl group from a second CDP-diacylglycerol to PG. It requires a divalent metal cation cofactor.

References
PMID 16678169, PMID 21173190, PMID 22409430, PMID 16460752, PMID 24549054, PMID 7772607, PMID 14702039, PMID 17974005